Ec_iAF1260 (cdanielmachado/framed): Glutamate Metabolism
Organism: an organism or community that the file does not name
4 reactions and 7 genes.

- L Glutamine + H2O → L Glutamate + Ammonium in the cytosol. glutaminase (EC 3.5.1.2), encoded by pabB or ybaS or yneH.
- L Glutamate + H → 4 Aminobutanoate + CO2 in the cytosol. Glutamate Decarboxylase (EC 4.1.1.15), encoded by gadA or gadB.
- L Glutamate + H2O + NADP+ ⇌ 2 Oxoglutarate + H + Nicotinamide adenine dinucleotide phosphate reduced + Ammonium in the cytosol. glutamate dehydrogenase NADP (EC 1.4.1.4), encoded by gdhA.
- L Glutamine + H2O → L Glutamate + Ammonium in the periplasm. glutaminase (EC 3.5.1.2), encoded by ansB.

Genes: gadA, gadB, gdhA, pabB, ybaS, yneH, ansB